One subsystem of M_mar (marichards/methanococcus), a genome-scale metabolic model of an organism or community that the file does not name: 9 reactions and 5 genes.
The model file names no subsystems; reactions are grouped by the subsystem or pathway that their identifiers have in BiGG, VMH, KEGG or MetaCyc, so a group may be only a fragment of its pathway.

1. rxn03012, EC 3.5.99.-
   L-2-Amino-6-oxopimelate => H + H2O + tetrahydrodipicolinate  (cytosol)
   Genes: unknown gene

2. Acetyl-CoA:L-2,3,4,5-tetrahydrodipicolinate N2-acetyltransferase, EC 2.3.1.89
   Acetyl-CoA + H2O + tetrahydrodipicolinate => CoA + L-2-Acetamido-6-oxopimelate  (cytosol)
   Genes: fig|267377.1.peg.350

3. Acetyl-L,L-diaminopimelate aminotransferase, EC 2.6.1.-
   L-Glutamate + L-2-Acetamido-6-oxopimelate => 2-Oxoglutarate + N-acetyl-LL-2_6-diaminopimelate  (cytosol)
   Genes: fig|267377.1.peg.1072

4. N6-Acetyl-LL-2,6-diaminoheptanedioate amidohydrolase, EC 3.5.1.47
   H2O + N-acetyl-LL-2_6-diaminopimelate => Acetate + LL-2_6-Diaminopimelate  (cytosol)
   Genes: unknown gene

5. LL-2,6-Diaminoheptanedioate 2-epimerase, EC 5.1.1.7
   LL-2_6-Diaminopimelate <=> meso-2_6-Diaminopimelate  (cytosol)
   Genes: fig|267377.1.peg.917

6. meso-2,6-Diaminoheptanedioate carboxy-lyase, EC 4.1.1.20
   H + meso-2_6-Diaminopimelate => CO2 + L-Lysine  (cytosol)
   Genes: fig|267377.1.peg.1200

7. UDP-N-acetylmuramoyl-L-alanyl-D-glutamate:meso-2,6-, EC 6.3.2.13
   ATP + meso-2_6-Diaminopimelate + UDP-N-acetylmuramoyl-L-alanyl-D-glutamate => H + Phosphate + ADP + UDP-N-acetylmuramoyl-L-alanyl-D-gamma-glutamyl-meso-2-6-diaminopimelate  (cytosol)
   Genes: unknown gene

8. UDP-N-acetylmuramoyl-L-alanyl-D-glutamyl-meso-2,6-, EC 6.3.2.10, 6.3.2.15
   ATP + UDP-N-acetylmuramoyl-L-alanyl-D-gamma-glutamyl-meso-2-6-diaminopimelate + Ala-Ala => H + Phosphate + ADP + UDP-N-acetylmuramoyl-L-alanyl-D-glutamyl-6-carboxy-L-lysyl-D-alanyl-_D-alanine  (cytosol)
   Genes: unknown gene

9. 2,3,4,5-Tetrahydrodipicolinate:NADP+ oxidoreductase, EC 1.3.1.26
   H + NADPH + Dihydrodipicolinate => NADP + tetrahydrodipicolinate  (cytosol)
   Genes: fig|267377.1.peg.923

Genes: fig|267377.1.peg.917, fig|267377.1.peg.1200, fig|267377.1.peg.350, fig|267377.1.peg.1072, fig|267377.1.peg.923

Subsystem: Lysine biosynthesis